Glutathione metabolism in Salmonella typhimurium (strain D23580)
Subsystem of Path2Models BMID000000140886, a genome-scale metabolic model of Salmonella typhimurium (strain D23580). It holds 22 reactions and 31 genes.
The model assigns no subsystems; reactions are grouped by the KEGG pathway of their KEGG reaction, so a group may be only a fragment of its pathway. Arrows are two-way because the pipeline did not curate directions.

reaction | equation | compartment | EC | gene rule | PMID
D-glucose-6-phosphate:NADP+ 1-oxidoreductase | H(+) + 6-O-phosphono-D-glucono-1,5-lactone + NADPH <=> NADP(+) + beta-D-glucose 6-phosphate(2-) | intracellular | 1.1.1.49 | STMMW_18671 or MetaCyc_GH9O_1280_MONOMER | -
6-phospho-D-gluconate:NADP+ 2-oxidoreductase (decarboxylating) | CO(2) + D-ribulose 5-phosphate(2-) + NADPH <=> 6-phosphonatooxy-D-gluconate + NADP(+) | intracellular | 1.1.1.-, 1.1.1.44 | STMMW_21121 or MetaCyc_GH9O_949_MONOMER | -
Isocitrate:NADP+ oxidoreductase (decarboxylating) | CO(2) + 2-oxoglutarate + NADPH <=> NADP(+) + isocitrate(3-) | intracellular | 1.1.1.42 | STMMW_12481 | -
glutathione:NADP+ oxidoreductase | H(+) + glutathione disulfide(2-) + NADPH <=> NADP(+) + 2 glutathione | intracellular | 1.6.4.2, 1.8.1.7 | STMMW_35861 or MetaCyc_GH9O_4455_MONOMER | -
glutathione:hydrogen-peroxide oxidoreductase | hydrogen peroxide + 2 glutathione <=> glutathione disulfide(2-) + 2 H2O | intracellular | 1.11.1.9 | STMMW_13481 or MetaCyc_GH9O_1993_MONOMER | -
glutathione:lipid-hydroperoxide oxidoreductase | lipid + glutathione disulfide(2-) + 2 H2O <=> alkyl hydroperoxide + 2 glutathione | intracellular | 1.11.1.12 | MetaCyc_GH9O_1993_MONOMER | -
gamma-L-glutamyl-L-cysteine:glycine ligase (ADP-forming) | H(+) + glutathione + ADP + phosphate <=> glycine + ATP + L-gamma-glutamyl-L-cysteinate(1-) | intracellular | 6.3.2.3 | STMMW_30561 or MetaCyc_GH9O_3850_MONOMER | -
L-glutamate:L-cysteine gamma-ligase (ADP-forming) | H(+) + L-gamma-glutamyl-L-cysteinate(1-) + ADP + phosphate <=> ATP + L-cysteine zwitterion + L-glutamate | intracellular | 6.3.2.2 | STMMW_27851 or MetaCyc_GH9O_3495_MONOMER | -
L-cysteinylglycine dipeptidase | H2O + L-cysteinylglycine <=> glycine + L-cysteine zwitterion | intracellular | 3.4.11.1, 3.4.11.2, 3.4.11.23, 3.4.13.-, 3.4.13.18, 3.4.13.3 | STMMW_10701 or STMMW_44231 or STMMW_25531 or STMMW_03271 or MetaCyc_GH9O_3279_MONOMER | -
R04951 | H2O + R-S-Cysteinylglycine <=> S-alkyl-L-cysteine + glycine | intracellular | 3.4.11.1, 3.4.11.2, 3.4.11.23, 3.4.13.- | STMMW_10701 or STMMW_44231 or STMMW_25531 or STMMW_03271 | -
(5-Glutamyl)-peptide:amino-acid 5-glutamyltransferase | H2O + R-S-Glutathione <=> H(+) + R-S-Cysteinylglycine + L-glutamate | intracellular | 2.3.2.2 | STMMW_35401 | -
glutathione gamma-glutamylaminopeptidase | H2O + glutathione <=> L-cysteinylglycine + L-glutamate | intracellular | 2.3.2.2, 3.4.11.4, 3.4.19.13 | STMMW_35401 | -
glutathione:L-amino-acid 5-glutamyltransferase | H(+) + an L-amino acid + glutathione <=> 5-L-glutamyl amino acid + L-cysteinylglycine | intracellular | 2.3.2.2 | STMMW_35401 or MetaCyc_GH9O_4401_MONOMER | -
(5-L-Glutamyl)-L-amino-acid 5-glutamyltransferase (cyclizing) | H(+) + an L-amino acid + 5-oxo-L-prolinate <=> 5-L-glutamyl amino acid | intracellular | 2.3.2.4 | - | -
5-oxo-L-proline amidohydrolase (ATP-hydrolysing) | 2 H2O + ATP + 5-oxo-L-prolinate <=> H(+) + ADP + L-glutamate + phosphate | intracellular | 3.5.2.9 | - | -
RX:glutathione R-transferase | hexyl group + R-S-Glutathione <=> glutathione + RX | intracellular | 2.5.1.18 | STMMW_14541 or STMMW_23711 or STMMW_42181 | -
gamma-L-glutamyl-L-cysteinyl-glycine:spermidine ligase (ADP-forming) | H(+) + glutathionylspermidinium(2+) + ADP + phosphate <=> spermidine(3+) + ATP + glutathione | intracellular | 6.3.1.8, 6.3.1.9 | STMMW_30991 or MetaCyc_GH9O_3911_MONOMER | -
gamma-L-glutamyl-L-cysteinyl-glycine:spermidine amidase | spermidine(3+) + glutathione <=> glutathionylspermidinium(2+) + H2O | intracellular | 3.5.1.-, 3.5.1.78 | STMMW_30991 or MetaCyc_GH9O_3911_MONOMER | -
S-adenosylmethioninamine:putrescine 3-aminopropyltransferase | H(+) + spermidine(3+) + 5'-S-methyl-5'-thioadenosine <=> putrescine + S-adenosylmethioninaminium | intracellular | 2.5.1.16 | STMMW_01721 or MetaCyc_GH9O_204_MONOMER | -
S-adenosylmethioninamine:spermidine 3-aminopropyltransferase | H(+) + 5'-S-methyl-5'-thioadenosine + spermine(4+) <=> spermidine(3+) + S-adenosylmethioninaminium | intracellular | 2.5.1.16, 2.5.1.22 | STMMW_01721 | -
S-adenosylmethioninamine:cadaverine 3-aminopropyltransferase | H(+) + 5'-S-methyl-5'-thioadenosine + aminopropylcadaverine <=> S-adenosylmethioninaminium + cadaverine | intracellular | 2.5.1.16 | STMMW_01721 | -
L-ornithine carboxy-lyase (putrescine-forming) | H(+) + L-ornithinium(1+) <=> putrescine + CO(2) | intracellular | 4.1.1.17 | STMMW_07591 or STMMW_30751 or MetaCyc_GH9O_2833_MONOMER or MetaCyc_GH9O_3872_MONOMER | -

Genes: STMMW_21121, MetaCyc_GH9O_949_MONOMER, STMMW_18671, MetaCyc_GH9O_1280_MONOMER, STMMW_01721, MetaCyc_GH9O_204_MONOMER, STMMW_07591, STMMW_30751, MetaCyc_GH9O_2833_MONOMER, MetaCyc_GH9O_3872_MONOMER, STMMW_10701, STMMW_44231, STMMW_25531, STMMW_03271, STMMW_35401, STMMW_13481, MetaCyc_GH9O_1993_MONOMER, STMMW_12481, STMMW_30561, MetaCyc_GH9O_3850_MONOMER, STMMW_27851, MetaCyc_GH9O_3495_MONOMER, MetaCyc_GH9O_3279_MONOMER, MetaCyc_GH9O_4401_MONOMER, STMMW_14541, STMMW_23711, STMMW_42181, STMMW_30991, MetaCyc_GH9O_3911_MONOMER, STMMW_35861, MetaCyc_GH9O_4455_MONOMER